Nicotinate and nicotinamide metabolism in Eubacterium ramulus
Subsystem of 39490.0 (lanl/friendlyNets), a genome-scale metabolic model of Eubacterium ramulus. It holds 13 reactions and 11 genes.
The model file names no subsystems; reactions are grouped by the subsystem or pathway that their identifiers have in BiGG, VMH, KEGG or MetaCyc, so a group may be only a fragment of its pathway.

1. N-Ribosylnicotinamide:orthophosphate ribosyltransferase (rxn01646_c0), EC 2.4.2.1
   N-Ribosylnicotinamide + Phosphate <-> Nicotinamide + H+ + Ribose 1-phosphate  (cytosol)
   Genes: WP_270367735.1 or WP_109214403.1

2. Nicotinate D-ribonucleoside:orthophosphate ribosyltransferase (rxn01647_c0), EC 2.4.2.1
   Nicotinate D-ribonucleoside + Phosphate <-> H+ + Niacin + Ribose 1-phosphate  (cytosol)
   Genes: WP_270367735.1 or WP_109214403.1

3. nicotinic acid mononucleotide pyrophosphorylase (rxn08981_c0), EC 2.4.2.11, 6.3.4.21
   Niacin + H2O + ATP + PRPP -> ADP + Phosphate + PPi + H+ + Nicotinate ribonucleotide  (cytosol)
   Genes: WP_109216282.1

4. Nicotinamide-D-ribonucleotide amidohydrolase (rxn01669_c0), EC 3.5.1.42
   Nicotinamide ribonucleotide + H2O <-> Nicotinate ribonucleotide + NH3  (cytosol)
   Genes: WP_118703081.1

5. ATP:nicotinamide-nucleotide adenylyltransferase (rxn02155_c0), EC 2.7.7.1, 2.7.7.18
   ATP + Nicotinate ribonucleotide <-> Deamido-NAD + PPi  (cytosol)
   Genes: WP_270362162.1

6. deamido-NAD+:ammonia ligase (AMP-forming) (rxn00138_c0), EC 6.3.1.5, 6.3.5.1
   ATP + NH3 + Deamido-NAD -> NAD + PPi + AMP + 2 H+  (cytosol)
   Genes: WP_270367407.1

7. Nicotinate D-ribonucleotide:diphosphate phosphoribosyltransferase (rxn01265_c0), EC 2.4.2.11
   PPi + Nicotinate ribonucleotide <-> PRPP + Niacin  (cytosol)
   Genes: WP_109216282.1

8. Nicotinate-nucleotide:pyrophosphate phosphoribosyltransferase (carboxylating) (rxn02402_c0), EC 2.4.2.19
   H+ + PRPP + Quinolinate -> CO2 + PPi + Nicotinate ribonucleotide  (cytosol)
   Genes: WP_270362122.1

9. NAD+ phosphohydrolase (rxn00076_c0), EC 3.6.1.22, 3.6.1.9
   H2O + NAD -> AMP + 2 H+ + Nicotinamide ribonucleotide  (cytosol)
   Genes: WP_270368337.1

10. ATP:nicotinamide-nucleotide adenylyltransferase (rxn00105_c0), EC 2.7.7.1, 2.7.7.18
   ATP + Nicotinamide ribonucleotide -> NAD + PPi  (cytosol)
   Genes: WP_270362162.1

11. ATP:NAD+ 2'-phosphotransferase (rxn00077_c0), EC 2.7.1.23
   ATP + NAD -> NADP + ADP + H+  (cytosol)
   Genes: WP_118702216.1

12. L-aspartate:oxygen oxidoreductase (rxn00338_c0), EC 1.4.3.16
   O2 + L-Aspartate -> H2O2 + H+ + Iminoaspartate  (cytosol)
   Genes: WP_109214620.1

13. glycerone phosphate:iminosuccinate alkyltransferase (cyclizing) (rxn02988_c0), EC 2.5.1.72
   Glycerone-phosphate + Iminoaspartate -> Quinolinate + 2 H2O + Phosphate  (cytosol)
   Genes: WP_109214579.1

Genes: WP_109214579.1, WP_118703081.1, WP_270362122.1, WP_270362162.1, WP_270367735.1, WP_109214403.1, WP_109216282.1, WP_270368337.1, WP_118702216.1, WP_109214620.1, WP_270367407.1